fatty acid elongation -- saturated in an organism or community that the file does not name
Subsystem of bin_067 (David-Lee86/min-com-choc), a genome-scale metabolic model of an organism or community that the file does not name. It holds 5 reactions and 10 genes.

1. 2,3,4-saturated-fatty-acid-[acp] reductase (ENOYL-ACP-REDUCT-NADH-RXN)
   a trans-2-enoyl-[acyl-carrier protein] + NADH + H+ → a 2,3,4-saturated fatty acyl-[acp] + NAD+  (cytosol)
   Genes: bin_067_contig4_47106_47900_+

2. 3-oxoacyl-[acyl-carrier protein] synthase (3-OXOACYL-ACP-SYNTH-RXN)
   a 2,3,4-saturated fatty acyl-[acp] + a malonyl-[acp] + H+ → a 3-oxoacyl-[acp] + CO2 + a soluble [acyl-carrier protein]  (cytosol)
   Genes: bin_067_contig4_41947_43182_+

3. (3R)-3-Hydroxyacyl-[acyl-carrier-protein]:NADP+ oxidoreductase (3-OXOACYL-ACP-REDUCT-RXN)
   a 3-oxoacyl-[acp] + NADPH + H+ → a (3R)-3-hydroxyacyl-[acyl-carrier protein] + NADP+  (cytosol)
   Genes: (bin_067_contig16_4092_4271_+) or (bin_067_contig16_3787_4014_+) or (bin_067_contig16_3487_3699_+) or (bin_067_contig4_402030_402416_-) or (bin_067_contig4_41203_41934_+) or (bin_067_contig45_146600_147325_+)

4. (3R)-3-hydroxyacyl-[acyl-carrier protein] hydro-lyase (trans-2-enoyl-[acyl-carrier protein]-forming) (3-HYDROXYDECANOYL-ACP-DEHYDR-RXN)
   a (3R)-3-hydroxyacyl-[acyl-carrier protein] → a trans-2-enoyl-[acyl-carrier protein] + H2O  (cytosol)
   Genes: (bin_067_contig4_43647_44072_+) or (bin_067_contig4_38017_38205_+)

5. 2,3,4-saturated fatty acyl-[acp] dehydrogenase (ENOYL-ACP-REDUCT-NADPH-RXN)
   NADPH + a trans-2-enoyl-[acyl-carrier protein] + H+ → a 2,3,4-saturated fatty acyl-[acp] + NADP+  (cytosol)
   Genes: bin_067_contig4_47106_47900_+